lactose and galactose degradation I in an organism or community that the file does not name
Subsystem of B_producta (DriesClose/Validation-PaRMMoSaHN), a genome-scale metabolic model of an organism or community that the file does not name. It holds 3 reactions and 8 genes.

1. ATP:D-tagatose-6-phosphate 1-phosphotransferase (rxn02314_c0), EC 2.7.1.11
   ATP + D-Tagatose 6-phosphate → H+ + ADP + D-Tagatose 1,6-biphosphate  (cytosol)
   Genes: OCPOBL_17685 or OCPOBL_20370 or OCPOBL_22900
   KEGG R03236; MetaNetX MNXR102509

2. D-tagatose 1,6-bisphosphate D-glyceraldehyde-3-phosphate-lyase (glycerone-phosphate-forming) (rxn00787_c0), EC 4.1.2.40
   D-Tagatose 1,6-biphosphate ⇌ Glycerone-phosphate + Glyceraldehyde3-phosphate  (cytosol)
   Genes: OCPOBL_11125 or OCPOBL_14685 or OCPOBL_21585 or OCPOBL_25845
   KEGG R01069; MetaNetX MNXR104798

3. Lactose 6-phosphate 6-phosphogalactohydrolase (rxn02332_c0), EC 3.2.1.85
   H2O + Lactose-6-phosphate → beta-D-Glucose + 6-Phospho-D-galactose  (cytosol)
   Genes: OCPOBL_20655
   KEGG R03256, R06110; MetaNetX MNXR108051